# Homologous recombination - Treponema sp. OMZ 803
KEGG pathway trp03440
Organism: Treponema sp. OMZ 803 (Prokaryotes > Bacteria > Spirochaetota > Treponema)
Genes are placed on KEGG's reference pathway by orthology. The organism may not use every step.
Only part of this genome's gene assignments is listed here.
Class: Genetic Information Processing > Replication and repair

## Genes
  pnp (ABH09_03385): polyribonucleotide nucleotidyltransferase [K00962; EC 2.7.7.8]
  ruvC (ABH09_07640): crossover junction endodeoxyribonuclease RuvC [K01159; EC 3.1.21.10]
  dnaB (ABH09_06575): replicative DNA helicase [K02314; EC 5.6.2.3]
  dnaG (ABH09_08735): DNA primase [K02316; EC 2.7.7.101]
  polA (ABH09_06985): DNA polymerase I [K02335; EC 2.7.7.7]
  dnaE (ABH09_03475): DNA polymerase III subunit alpha [K02337; EC 2.7.7.7]
  holA (ABH09_02220): DNA polymerase III subunit delta [K02340; EC 2.7.7.7]
  dnaX (ABH09_07620): DNA polymerase III subunit gamma/tau [K02343; EC 2.7.7.7]
  ABH09_11890: exonuclease SbcCD subunit D [K03547]
  ruvA (ABH09_06535): Holliday junction branch migration protein RuvA [K03550]
  ruvB (ABH09_11650): holliday junction DNA helicase RuvB [K03551; EC 5.6.2.4]
  recA (ABH09_07485): recombination protein RecA [K03553]
  recN (ABH09_07265): DNA repair protein RecN (Recombination protein N) [K03631]
  ABH09_04070: ATP-dependent DNA helicase RecQ [K03654; EC 5.6.2.4]
  priA (ABH09_08645): primosomal protein N' (replication factor Y) (superfamily II helicase) [K04066; EC 5.6.2.4]
  recR (ABH09_07605): recombination protein RecR [K06187]
  recJ (ABH09_01430): single-stranded-DNA-specific exonuclease [K07462; EC 3.1.-.-]
